Pathway: Nitrogen cycle - Pseudalgibacter alginicilyticus
KEGG pathway ahz01310
Organism: Pseudalgibacter alginicilyticus (Prokaryotes > Bacteria > Bacteroidota > Pseudalgibacter)
The steps and any description are KEGG's general ones. This genome's genes are matched to them by orthology.
Class: Pathway map

Assimilatory nitrate reduction, nitrate => ammonia (module M00531, partly present):
(1) Nitrate => Nitrite. Nitrite + H2O + 2 Oxidized ferredoxin <=> Nitrate + 2 Reduced ferredoxin (R00791, EC 1.7.7.2). Catalysed by ferredoxin-nitrate reductase: APS56_00930.
(2) Nitrite => Ammonia. Ammonia + 3 NAD+ + 2 H2O <=> Nitrite + 3 NADH + 3 H+ (R00787, EC 1.7.1.15). Catalysed by nitrite reductase (NADH) large subunit: APS56_00900; nitrite reductase (NADH) small subunit: APS56_00905.

Further reactions:
- Nitrous oxide => Nitrogen. Nitrogen + 2 Ferricytochrome c + H2O <=> Nitrous oxide + 2 Ferrocytochrome c + 2 H+ (R02804, EC 1.7.2.4). Catalysed by nitrous-oxide reductase: APS56_09160.
